One subsystem of Hyphomicrobium-nitrativorans (paromita98/RECONSTRUCTION-OF-GENOME-SCALE-METABOLIC-MODEL), a genome-scale metabolic model of Hyphomicrobium nitrativorans: 13 reactions and 1 gene.

reaction | equation | compartment | EC | gene rule | PMID
UTP:alpha-D-glucose-1-phosphate uridylyltransferase | UTP + Glucose-1-phosphate <=> PPi + UDP-glucose | cytosol | 2.7.7.64, 2.7.7.9 | NC_022997_1_3208675_3209529 | -
ATP:D-glucose 6-phosphotransferase | D-Glucose + ATP => H+ + ADP + D-glucose-6-phosphate | cytosol | 2.7.1.1, 2.7.1.2 | - | -
D-glucose-6-phosphate aldose-ketose-isomerase | D-glucose-6-phosphate <=> D-fructose-6-phosphate | cytosol | 5.3.1.9 | - | -
beta-D-Glucose 6-phosphate ketol-isomerase | beta-D-Glucose 6-phosphate <=> D-fructose-6-phosphate | cytosol | 5.3.1.9 | - | -
alpha-D-Glucose 1-phosphate 1,6-phosphomutase | Glucose-1-phosphate <=> D-glucose-6-phosphate | cytosol | 5.4.2.2, 2.7.5.1 | - | -
alpha-D-Glucose 6-phosphate ketol-isomerase | D-glucose-6-phosphate <=> beta-D-Glucose 6-phosphate | cytosol | 5.3.1.9 | - | -
alpha-D-glucose 1,6-phosphomutase | Glucose-1-phosphate <=> beta-D-Glucose 6-phosphate | cytosol | 5.4.2.2, 2.7.5.1 | - | -
D-Ribose 1,5-phosphomutase | Ribose 1-phosphate <=> ribose-5-phosphate | cytosol | 5.4.2.2, 2.7.5.1 | - | -
ATP:beta-D-glucose 6-phosphotransferase | ATP + beta-D-Glucose => H+ + ADP + beta-D-Glucose 6-phosphate | cytosol | 2.7.1.1, 2.7.1.2 | - | -
alpha-D-Hexose 1-phosphate 1,6-phosphomutase | alpha-D-Hexose 1-phosphate <=> alpha-D-Hexose 6-phosphate | cytosol | 5.4.2.2, 2.7.5.1 | - | -
D-Ribose 1,5-phosphomutase | Ribose 1-phosphate <=> alpha-D-Ribose 5-phosphate | cytosol | 5.4.2.2, 2.7.5.1 | - | -
ATP:alpha-D-glucose 6-phosphotransferase | ATP + ALPHA-D-GLUCOSE => H+ + ADP + 6-O-phosphonato-alpha-D-glucopyranose | cytosol | 2.7.1.1, 2.7.1.2 | - | -
alpha-D-Glucose 6-phosphate ketol-isomerase | 6-O-phosphonato-alpha-D-glucopyranose <=> 6-O-phosphonato-beta-D-fructofuranose | cytosol | 5.3.1.9 | - | -

Subsystem: sucrose biosynthesis II